One subsystem of KBase model GCF_000763575.1, a genome-scale metabolic model of Thermoanaerobacter kivui: 17 reactions and 25 genes.
The model file names no subsystems; reactions are grouped by the subsystem or pathway that their identifiers have in BiGG, VMH, KEGG or MetaCyc, so a group may be only a fragment of its pathway.

- ATP + L-Aspartate <-> ADP + 4-Phospho-L-aspartate in the cytosol. ATP:L-aspartate 4-phosphotransferase (EC 2.7.2.4), encoded by TKV_RS06290. KEGG R00480.
- NADPH + H+ + 4-Phospho-L-aspartate -> NADP + Phosphate + L-Aspartate4-semialdehyde in the cytosol. L-Aspartate-4-semialdehyde:NADP+ oxidoreductase (phosphorylating) (EC 1.2.1.11), encoded by TKV_RS04110. KEGG R02291.
- NAD + L-Homoserine <-> NADH + H+ + L-Aspartate4-semialdehyde in the cytosol. L-Homoserine:NAD+ oxidoreductase (EC 1.1.1.3), encoded by TKV_RS09050 and TKV_RS11425. KEGG R01773.
- NADP + L-Homoserine <-> NADPH + H+ + L-Aspartate4-semialdehyde in the cytosol. L-Homoserine:NADP+ oxidoreductase (EC 1.1.1.3), encoded by TKV_RS09050 and TKV_RS11425. KEGG R01775.
- NADP + Glycerate <-> NADPH + H+ + Hydroxypyruvate in the cytosol. D-Glycerate:NADP+ 2-oxidoreductase (EC 1.1.1.79, 1.1.1.81), encoded by TKV_RS08650. KEGG R01392.
- NAD + Glycerate <-> NADH + H+ + Hydroxypyruvate in the cytosol. D-Glycerate:NAD+ 2-oxidoreductase (EC 1.1.1.26, 1.1.1.29, 1.1.1.81), encoded by TKV_RS08650. KEGG R01388.
- ATP + L-Homoserine <-> ADP + H+ + O-Phospho-L-homoserine in the cytosol. ATP:L-homoserine O-phosphotransferase (EC 2.7.1.39), encoded by TKV_RS11415. KEGG R01771.
- H2O + O-Phospho-L-homoserine -> Phosphate + L-Threonine in the cytosol. O-phospho-L-homoserine phosphate-lyase (adding water;L-threonine-forming) (EC 4.2.3.1, 4.2.99.2), encoded by TKV_RS11420. KEGG R01466.
- L-Threonine <-> Glycine + Acetaldehyde in the cytosol. L-threonine acetaldehyde-lyase (glycine-forming) (EC 4.1.2.5), encoded by TKV_RS01075. KEGG R00751.
- H2O + Glycine + 5-10-Methylenetetrahydrofolate <-> L-Serine + Tetrahydrofolate in the cytosol. 5,10-Methylenetetrahydrofolate:glycine hydroxymethyltransferase (EC 2.1.2.1), encoded by TKV_RS08925. KEGG R00945.
- L-Serine -> NH3 + Pyruvate in the cytosol. L-serine ammonia-lyase (EC 4.2.1.13, 4.3.1.17, 4.3.1.19), encoded by TKV_RS05205 and TKV_RS05200. KEGG R00220.
- L-Serine + Indoleglycerol phosphate -> H2O + L-Tryptophan + Glyceraldehyde3-phosphate in the cytosol. L-serine hydro-lyase [adding 1-C-(indol-3-yl)glycerol 3-phosphate; L-tryptophan and glyceraldehyde-3-phosphate-forming] (EC 4.2.1.20), encoded by TKV_RS07230 and TKV_RS07225 and TKV_RS03355. KEGG R02722.
- Tetrahydrofolate + S-Aminomethyldihydrolipoylprotein -> NH3 + 5-10-Methylenetetrahydrofolate + Dihydrolipolprotein in the cytosol. S-aminomethyldihydrolipoylprotein:(6S)-tetrahydrofolate aminomethyltransferase (ammonia-forming) (EC 2.1.2.10), encoded by TKV_RS00455 and TKV_RS01190 and TKV_RS09645 and TKV_RS09290 and TKV_RS01195. KEGG R04125.
- NAD + Dihydrolipolprotein <-> NADH + H+ + Lipoylprotein in the cytosol. dihydrolipoylprotein:NAD+ oxidoreductase (EC 1.8.1.4), encoded by (TKV_RS01210 and TKV_RS09675 and TKV_RS00450) or (TKV_RS01190 and TKV_RS09290 and TKV_RS00455 and TKV_RS09645) or (TKV_RS01180 and TKV_RS00455 and TKV_RS09645 and TKV_RS01190 and TKV_RS09290 and TKV_RS01185). KEGG R03815.
- Glycine + H+ + Lipoylprotein -> CO2 + S-Aminomethyldihydrolipoylprotein in the cytosol. glycine:lipoylprotein oxidoreductase (decarboxylating and acceptor-aminomethylating) (EC 1.4.4.2), encoded by TKV_RS01180 or TKV_RS01185. KEGG R03425.
- L-Threonine -> NH3 + 2-Oxobutyrate in the cytosol. L-threonine ammonia-lyase (2-oxobutanoate-forming) (EC 4.3.1.19), no gene assigned. KEGG R00996.
- NAD + 3-Phosphoglycerate <-> NADH + H+ + 3-Phosphonooxypyruvate in the cytosol. 3-Phospho-D-glycerate:NAD+ 2-oxidoreductase (EC 1.1.1.95), encoded by TKV_RS11395. KEGG R01513.

Subsystem: Glycine, serine and threonine metabolism